Generated by homology with MetaCyc database (JunGeng/Microbiota-D3): C4 photosynthetic carbon assimilation cycle, NAD-ME type
Organism: Edwardsiella tarda
4 reactions and 4 genes.

reaction | equation | compartment | EC | gene rule | PMID
alanine aminotransferase;alanine:2-oxoglutarate aminotransferase;alanine transaminase;glutamatemdashpyruvate aminotransferase;L-alanine:2-oxoglutarate aminotransferase | 2-oxoglutarate + L-alanine ⇌ L-glutamate + pyruvate | system | 2.6.1.2 | K8O98_RS13425 [WP_005288261.1] | -
aspartate aminotransferase;aspartate transaminase | 2-oxoglutarate + L-aspartate ⇌ L-glutamate + oxaloacetate | system | 2.6.1.1 | K8O98_RS07895 [WP_005284340.1] | -
malate dehydrogenase;malate dehydrogenase (NAD-linked);malate dehydrogenase (NAD) | (S)-malate + NAD+ ⇌ NADH + oxaloacetate + H+ | system | 1.1.1.37 | mdh [WP_005281293.1] | -
malic enzyme (NAD);malate dehydrogenase;malate dehydrogenase, NAD-requiring;NAD+-dependent malate dehydrogenase | (S)-malate + NAD+ → CO2 + NADH + pyruvate | system | 1.1.1.38 | K8O98_RS07535 [WP_005284036.1] | -